# Metabolic pathways - Haloplanus aerogenes (part 1 of 5)
KEGG pathway haer01100
Organism: Haloplanus aerogenes (Prokaryotes > Archaea > Methanobacteriota > Haloplanus)
Derived from the reference map by orthology, which does not show that the pathway is active here.
Class: Pathway map

Citrate cycle (TCA cycle, Krebs cycle) (module M00009, complete in this genome):
Step 1: Acetyl-CoA + Oxaloacetate <=> Citrate. Citrate + CoA <=> Acetyl-CoA + H2O + Oxaloacetate (R00351, EC 2.3.3.1, 2.3.3.5). Catalysed by citrate synthase: DU502_04360.
Step 2: Citrate <=> Isocitrate. Citrate <=> cis-Aconitate + H2O (R01325, EC 4.2.1.3). Catalysed by aconitate hydratase: DU502_02615, DU502_02665. Then: Isocitrate <=> cis-Aconitate + H2O (R01900, EC 4.2.1.3). Catalysed by aconitate hydratase: DU502_02615, DU502_02665. Alternatively: Citrate <=> Isocitrate (R01324, EC 4.2.1.3). Catalysed by aconitate hydratase: DU502_02615, DU502_02665.
Step 3: Isocitrate <=> 2-Oxoglutarate. Isocitrate + NADP+ <=> Oxalosuccinate + NADPH + H+ (R01899, EC 1.1.1.42). Catalysed by isocitrate dehydrogenase: icd (DU502_16215). Then: Oxalosuccinate <=> 2-Oxoglutarate + CO2 (R00268, EC 1.1.1.42). Catalysed by isocitrate dehydrogenase: icd. Alternatively: Isocitrate + NADP+ <=> 2-Oxoglutarate + CO2 + NADPH + H+ (R00267, EC 1.1.1.42). Catalysed by isocitrate dehydrogenase: icd.
Step 4: 2-Oxoglutarate + Enzyme N6-(lipoyl)lysine => [Dihydrolipoyllysine-residue succinyltransferase] S-succinyldihydrolipoyllysine. Reaction R00621 then R03316 or R01700. No gene is listed for this step.
Step 5: [Dihydrolipoyllysine-residue succinyltransferase] S-succinyldihydrolipoyllysine => Succinyl-CoA + Enzyme N6-(dihydrolipoyl)lysine. Reaction R02570. No gene is listed for this step.
Step 6: Enzyme N6-(dihydrolipoyl)lysine <=> Enzyme N6-(lipoyl)lysine. Enzyme N6-(dihydrolipoyl)lysine + NAD+ <=> Enzyme N6-(lipoyl)lysine + NADH + H+ (R07618, EC 1.8.1.4). Catalysed by dihydrolipoyl dehydrogenase: lpdA (DU502_00275).
Alternative to steps 4-5: 2-Oxoglutarate <=> Succinyl-CoA. 2 Reduced ferredoxin + Succinyl-CoA + CO2 + 2 H+ <=> 2 Oxidized ferredoxin + 2-Oxoglutarate + CoA (R01197, EC 1.2.7.11, 1.2.7.3). Catalysed by 2-oxoglutarate/2-oxoacid ferredoxin oxidoreductase subunit alpha: DU502_06930; 2-oxoglutarate/2-oxoacid ferredoxin oxidoreductase subunit beta: DU502_06925.
Step 7: Succinyl-CoA <=> Succinate. ATP + Succinate + CoA <=> ADP + Orthophosphate + Succinyl-CoA (R00405, EC 6.2.1.5). Catalysed by succinyl-CoA synthetase alpha subunit: sucD (DU502_10600); succinyl-CoA synthetase beta subunit: DU502_10605.
Step 8: Succinate <=> Fumarate. Quinone + Succinate <=> Hydroquinone + Fumarate (R02164, EC 1.3.5.1). Catalysed by succinate dehydrogenase flavoprotein subunit: DU502_03590, DU502_14535; succinate dehydrogenase iron-sulfur subunit: DU502_14530; succinate dehydrogenase cytochrome b subunit: sdhC (DU502_14520); succinate dehydrogenase membrane anchor subunit: DU502_14525.
Step 9: Fumarate <=> (S)-Malate. (S)-Malate <=> Fumarate + H2O (R01082, EC 4.2.1.2). Catalysed by fumarate hydratase, class II: DU502_13765.
Step 10: (S)-Malate <=> Oxaloacetate. (S)-Malate + NAD+ <=> Oxaloacetate + NADH + H+ (R00342, EC 1.1.1.37). Catalysed by malate dehydrogenase: DU502_00675.

Valine/isoleucine biosynthesis, pyruvate => valine / 2-oxobutanoate => isoleucine (module M00019, complete in this genome):
Step 1: Pyruvate <=> (S)-2-Acetolactate. (S)-2-Acetolactate + CO2 <=> 2 Pyruvate (R00226, EC 2.2.1.6). Catalysed by acetolactate synthase I/II/III large subunit: DU502_01070, DU502_02690, DU502_08065, ilvB (DU502_10900), DU502_11715, DU502_12780; acetolactate synthase I/III small subunit: ilvN (DU502_10895).
Step 2: (S)-2-Acetolactate <=> 3-Hydroxy-3-methyl-2-oxobutanoic acid (R05071, EC 1.1.1.86). Catalysed by ketol-acid reductoisomerase: ilvC (DU502_10890).
Step 3: 3-Hydroxy-3-methyl-2-oxobutanoic acid => (R)-2,3-Dihydroxy-3-methylbutanoate. (R)-2,3-Dihydroxy-3-methylbutanoate + NADP+ <=> 3-Hydroxy-3-methyl-2-oxobutanoic acid + NADPH + H+ (R04440, EC 1.1.1.86). Catalysed by ketol-acid reductoisomerase: ilvC.
Alternative to steps 2-3: (S)-2-Acetolactate => (R)-2,3-Dihydroxy-3-methylbutanoate. (R)-2,3-Dihydroxy-3-methylbutanoate + NADP+ <=> (S)-2-Acetolactate + NADPH + H+ (R04439, EC 1.1.1.86). Catalysed by ketol-acid reductoisomerase: ilvC.
Step 4: (R)-2,3-Dihydroxy-3-methylbutanoate <=> 3-Methyl-2-oxobutanoic acid. (R)-2,3-Dihydroxy-3-methylbutanoate <=> 3-Methyl-2-oxobutanoic acid + H2O (R04441, EC 4.2.1.9). Catalysed by dihydroxy-acid dehydratase: ilvD (DU502_15015).
Step 5: 3-Methyl-2-oxobutanoic acid <=> L-Valine. L-Valine + 2-Oxoglutarate <=> 3-Methyl-2-oxobutanoic acid + L-Glutamate (R01214, EC 2.6.1.42). Catalysed by branched-chain amino acid aminotransferase: DU502_02325, DU502_06775, DU502_15130.
Step 6: New starting compound: 2-Oxobutanoate <=> (S)-2-Aceto-2-hydroxybutanoate. Pyruvate + 2-Oxobutanoate <=> (S)-2-Aceto-2-hydroxybutanoate + CO2 (R08648, EC 2.2.1.6). Catalysed by acetolactate synthase I/II/III large subunit: DU502_01070, DU502_02690, DU502_08065, ilvB, DU502_11715, DU502_12780; acetolactate synthase I/III small subunit: ilvN.
Step 7: (S)-2-Aceto-2-hydroxybutanoate <=> (R)-3-Hydroxy-3-methyl-2-oxopentanoate (R05069, EC 1.1.1.86). Catalysed by ketol-acid reductoisomerase: ilvC.
Step 8: (R)-3-Hydroxy-3-methyl-2-oxopentanoate => (R)-2,3-Dihydroxy-3-methylpentanoate. (R)-2,3-Dihydroxy-3-methylpentanoate + NADP+ <=> (R)-3-Hydroxy-3-methyl-2-oxopentanoate + NADPH + H+ (R05068, EC 1.1.1.86). Catalysed by ketol-acid reductoisomerase: ilvC.
Step 9: (R)-2,3-Dihydroxy-3-methylpentanoate <=> (S)-3-Methyl-2-oxopentanoic acid. (R)-2,3-Dihydroxy-3-methylpentanoate <=> (S)-3-Methyl-2-oxopentanoic acid + H2O (R05070, EC 4.2.1.9). Catalysed by dihydroxy-acid dehydratase: ilvD.
Step 10: (S)-3-Methyl-2-oxopentanoic acid <=> L-Isoleucine. L-Isoleucine + 2-Oxoglutarate <=> (S)-3-Methyl-2-oxopentanoic acid + L-Glutamate (R02199, EC 2.6.1.42). Catalysed by branched-chain amino acid aminotransferase: DU502_02325, DU502_06775, DU502_15130.

De novo purine biosynthesis, PRPP + glutamine => IMP (module M00048, complete in this genome):
Step 1: 5-Phospho-alpha-D-ribose 1-diphosphate + L-Glutamine <=> 5-Phosphoribosylamine. 5-Phosphoribosylamine + Diphosphate + L-Glutamate <=> L-Glutamine + 5-Phospho-alpha-D-ribose 1-diphosphate + H2O (R01072, EC 2.4.2.14). Catalysed by amidophosphoribosyltransferase: purF (DU502_12310).
Step 2: 5-Phosphoribosylamine <=> 5'-Phosphoribosylglycinamide. ATP + 5-Phosphoribosylamine + Glycine <=> ADP + Orthophosphate + 5'-Phosphoribosylglycinamide (R04144, EC 6.3.4.13). Catalysed by phosphoribosylamine---glycine ligase: DU502_07545, purD (DU502_13610).
Step 3: 5'-Phosphoribosylglycinamide <=> 5'-Phosphoribosyl-N-formylglycinamide. 10-Formyltetrahydrofolate + 5'-Phosphoribosylglycinamide <=> Tetrahydrofolate + 5'-Phosphoribosyl-N-formylglycinamide (R04325, EC 2.1.2.2). Catalysed by phosphoribosylglycinamide/phosphoribosylaminoimidazolecarboxamide formyltransferase: purH (DU502_09120).
Step 4: 5'-Phosphoribosyl-N-formylglycinamide <=> 2-(Formamido)-N1-(5'-phosphoribosyl)acetamidine. ATP + 5'-Phosphoribosyl-N-formylglycinamide + L-Glutamine + H2O <=> ADP + Orthophosphate + 2-(Formamido)-N1-(5'-phosphoribosyl)acetamidine + L-Glutamate (R04463, EC 6.3.5.3). Catalysed by phosphoribosylformylglycinamidine synthase subunit PurS: purS (DU502_03040); phosphoribosylformylglycinamidine synthase subunit PurQ / glutaminase: purQ (DU502_03035); phosphoribosylformylglycinamidine synthase subunit PurL: purL (DU502_09365).
Step 5: 2-(Formamido)-N1-(5'-phosphoribosyl)acetamidine <=> Aminoimidazole ribotide. ATP + 2-(Formamido)-N1-(5'-phosphoribosyl)acetamidine <=> ADP + Orthophosphate + Aminoimidazole ribotide (R04208, EC 6.3.3.1). Catalysed by phosphoribosylformylglycinamidine cyclo-ligase: DU502_12965.
Step 6: Aminoimidazole ribotide <=> 5-Carboxyamino-1-(5-phospho-D-ribosyl)imidazole. ATP + Aminoimidazole ribotide + HCO3- <=> ADP + Orthophosphate + 5-Carboxyamino-1-(5-phospho-D-ribosyl)imidazole (R07404, EC 6.3.4.18). Catalysed by 5-(carboxyamino)imidazole ribonucleotide synthase: DU502_09110.
Step 7: 5-Carboxyamino-1-(5-phospho-D-ribosyl)imidazole <=> 1-(5-Phospho-D-ribosyl)-5-amino-4-imidazolecarboxylate (R07405, EC 5.4.99.18). Catalysed by 5-(carboxyamino)imidazole ribonucleotide mutase: purE (DU502_09105).
Step 8: 1-(5-Phospho-D-ribosyl)-5-amino-4-imidazolecarboxylate <=> 1-(5'-Phosphoribosyl)-5-amino-4-(N-succinocarboxamide)-imidazole. ATP + 1-(5-Phospho-D-ribosyl)-5-amino-4-imidazolecarboxylate + L-Aspartate <=> ADP + Orthophosphate + 1-(5'-Phosphoribosyl)-5-amino-4-(N-succinocarboxamide)-imidazole (R04591, EC 6.3.2.6). Catalysed by phosphoribosylaminoimidazole-succinocarboxamide synthase: DU502_03045.
Step 9: 1-(5'-Phosphoribosyl)-5-amino-4-(N-succinocarboxamide)-imidazole <=> 1-(5'-Phosphoribosyl)-5-amino-4-imidazolecarboxamide. 1-(5'-Phosphoribosyl)-5-amino-4-(N-succinocarboxamide)-imidazole <=> Fumarate + 1-(5'-Phosphoribosyl)-5-amino-4-imidazolecarboxamide (R04559, EC 4.3.2.2). Catalysed by adenylosuccinate lyase: DU502_09130.
Step 10: 1-(5'-Phosphoribosyl)-5-amino-4-imidazolecarboxamide <=> 1-(5'-Phosphoribosyl)-5-formamido-4-imidazolecarboxamide. 10-Formyltetrahydrofolate + 1-(5'-Phosphoribosyl)-5-amino-4-imidazolecarboxamide <=> Tetrahydrofolate + 1-(5'-Phosphoribosyl)-5-formamido-4-imidazolecarboxamide (R04560, EC 2.1.2.3). Catalysed by phosphoribosylglycinamide/phosphoribosylaminoimidazolecarboxamide formyltransferase: purH.
Step 11: 1-(5'-Phosphoribosyl)-5-formamido-4-imidazolecarboxamide <=> IMP. IMP + H2O <=> 1-(5'-Phosphoribosyl)-5-formamido-4-imidazolecarboxamide (R01127, EC 3.5.4.10). Catalysed by IMP cyclohydrolase: DU502_01065.

Coenzyme A biosynthesis, archaea, 2-oxoisovalerate => 4-phosphopantoate => CoA (module M00914, complete in this genome):
Step 1: 3-Methyl-2-oxobutanoic acid <=> 2-Dehydropantoate. 5,10-Methylenetetrahydrofolate + 3-Methyl-2-oxobutanoic acid + H2O <=> Tetrahydrofolate + 2-Dehydropantoate (R01226, EC 2.1.2.11). Catalysed by 3-methyl-2-oxobutanoate hydroxymethyltransferase: panB (DU502_07840).
Step 2: 2-Dehydropantoate <=> (R)-Pantoate. (R)-Pantoate + NADP+ <=> 2-Dehydropantoate + NADPH + H+ (R02472, EC 1.1.1.169). Catalysed by 2-dehydropantoate 2-reductase: DU502_07845, DU502_15935.
Step 3: (R)-Pantoate <=> (R)-4-Phosphopantoate. ATP + (R)-Pantoate <=> ADP + (R)-4-Phosphopantoate (R09378, EC 2.7.1.169). Catalysed by pantoate kinase: DU502_04750.
Step 4: (R)-4-Phosphopantoate <=> D-4'-Phosphopantothenate. ATP + (R)-4-Phosphopantoate + beta-Alanine <=> AMP + Diphosphate + D-4'-Phosphopantothenate (R09379, EC 6.3.2.36). Catalysed by 4-phosphopantoate---beta-alanine ligase: DU502_04755.
Step 5: D-4'-Phosphopantothenate <=> (R)-4'-Phosphopantothenoyl-L-cysteine. CTP + D-4'-Phosphopantothenate + L-Cysteine <=> CMP + Diphosphate + (R)-4'-Phosphopantothenoyl-L-cysteine (R04231, EC 6.3.2.5). Catalysed by phosphopantothenoylcysteine decarboxylase / phosphopantothenate---cysteine ligase: coaBC (DU502_09270).
Step 6: (R)-4'-Phosphopantothenoyl-L-cysteine <=> Pantetheine 4'-phosphate. (R)-4'-Phosphopantothenoyl-L-cysteine <=> Pantetheine 4'-phosphate + CO2 (R03269, EC 4.1.1.36). Catalysed by phosphopantothenoylcysteine decarboxylase / phosphopantothenate---cysteine ligase: coaBC.
Step 7: Pantetheine 4'-phosphate <=> Dephospho-CoA. ATP + Pantetheine 4'-phosphate <=> Diphosphate + Dephospho-CoA (R03035, EC 2.7.7.3). Catalysed by pantetheine-phosphate adenylyltransferase: DU502_08725, DU502_12810.
Step 8: Dephospho-CoA <=> CoA. GTP + Dephospho-CoA <=> GDP + CoA (R12608, EC 2.7.1.237). Catalysed by GTP-dependent dephospho-CoA kinase: DU502_01850.

Glycolysis, core module involving three-carbon compounds (module M00002, complete in this genome):
Step 1: Glycerone phosphate <=> D-Glyceraldehyde 3-phosphate. D-Glyceraldehyde 3-phosphate <=> Glycerone phosphate (R01015, EC 5.3.1.1). Catalysed by triosephosphate isomerase (TIM): tpiA (DU502_06370).
Step 2: D-Glyceraldehyde 3-phosphate <=> 3-Phospho-D-glyceroyl phosphate. D-Glyceraldehyde 3-phosphate + Orthophosphate + NAD+ <=> 3-Phospho-D-glyceroyl phosphate + NADH + H+ (R01061, EC 1.2.1.59). Catalysed by glyceraldehyde-3-phosphate dehydrogenase (NAD(P)+) (phosphorylating): DU502_00920, DU502_16895. Alternatively: D-Glyceraldehyde 3-phosphate + Orthophosphate + NADP+ <=> 3-Phospho-D-glyceroyl phosphate + NADPH + H+ (R01063, EC 1.2.1.59). Catalysed by glyceraldehyde-3-phosphate dehydrogenase (NAD(P)+) (phosphorylating): DU502_00920, DU502_16895.
Step 3: 3-Phospho-D-glyceroyl phosphate <=> 3-Phospho-D-glycerate. ATP + 3-Phospho-D-glycerate <=> ADP + 3-Phospho-D-glyceroyl phosphate (R01512, EC 2.7.2.3). Catalysed by phosphoglycerate kinase: pgk (DU502_16905).
Step 4: 3-Phospho-D-glycerate <=> 2-Phospho-D-glycerate. 2-Phospho-D-glycerate <=> 3-Phospho-D-glycerate (R01518, EC 5.4.2.11, 5.4.2.12). Catalysed by 2,3-bisphosphoglycerate-independent phosphoglycerate mutase: DU502_14490; 2,3-bisphosphoglycerate-dependent phosphoglycerate mutase: DU502_00505.
Step 5: 2-Phospho-D-glycerate <=> Phosphoenolpyruvate. 2-Phospho-D-glycerate <=> Phosphoenolpyruvate + H2O (R00658, EC 4.2.1.11). Catalysed by enolase 1/2/3: DU502_04190, DU502_10445.
Step 6: Phosphoenolpyruvate <=> Pyruvate. ATP + Pyruvate <=> ADP + Phosphoenolpyruvate (R00200, EC 2.7.1.40). Catalysed by pyruvate kinase: pyk (DU502_04775).

C5 isoprenoid biosynthesis, mevalonate pathway, archaea (module M00849, complete in this genome):
Step 1: Acetyl-CoA <=> Acetoacetyl-CoA. 2 Acetyl-CoA <=> CoA + Acetoacetyl-CoA (R00238, EC 2.3.1.9). Catalysed by acetyl-CoA C-acetyltransferase: DU502_05235, DU502_06480, DU502_07585, DU502_16810.
Step 2: Acetoacetyl-CoA + Acetyl-CoA <=> (S)-3-Hydroxy-3-methylglutaryl-CoA. (S)-3-Hydroxy-3-methylglutaryl-CoA + CoA <=> Acetyl-CoA + H2O + Acetoacetyl-CoA (R01978, EC 2.3.3.10). Catalysed by hydroxymethylglutaryl-CoA synthase: DU502_14375.
Step 3: (S)-3-Hydroxy-3-methylglutaryl-CoA <=> (R)-Mevalonate. (R)-Mevalonate + CoA + 2 NADP+ <=> (S)-3-Hydroxy-3-methylglutaryl-CoA + 2 NADPH + 2 H+ (R02082, EC 1.1.1.34). Catalysed by hydroxymethylglutaryl-CoA reductase (NADPH): hmgA (DU502_03160).
Step 4: (R)-Mevalonate <=> (R)-5-Phosphomevalonate. ATP + (R)-Mevalonate <=> ADP + (R)-5-Phosphomevalonate (R02245, EC 2.7.1.36). Catalysed by mevalonate kinase: mvk (DU502_08610).
Step 5: (R)-5-Phosphomevalonate <=> trans-Anhydromevalonate 5-phosphate. Reaction R12894. No gene is listed for this step.
Step 6: trans-Anhydromevalonate 5-phosphate <=> Isopentenyl phosphate. Reaction R12895. No gene is listed for this step.
Alternative to steps 5-6: (R)-5-Phosphomevalonate <=> Isopentenyl phosphate. (R)-5-Phosphomevalonate + ATP <=> Isopentenyl phosphate + ADP + Orthophosphate + CO2 (R10561, EC 4.1.1.99). Catalysed by phosphomevalonate decarboxylase: DU502_07420.
Step 7: From the product of step 3: (R)-Mevalonate <=> (R)-Mevalonate 3-phosphate. Reaction R10779. No gene is listed for this step.
Step 8: (R)-Mevalonate 3-phosphate <=> (R)-Mevalonate 3,5-bisphosphate. Reaction R10780. No gene is listed for this step.
Step 9: (R)-Mevalonate 3,5-bisphosphate <=> Isopentenyl phosphate. Reaction R10781. No gene is listed for this step.
Step 10: Isopentenyl phosphate <=> Isopentenyl diphosphate. ATP + Isopentenyl phosphate <=> ADP + Isopentenyl diphosphate (R10093, EC 2.7.4.26). Catalysed by isopentenyl phosphate kinase: DU502_08605.
Step 11: Isopentenyl diphosphate <=> Dimethylallyl diphosphate (R01123, EC 5.3.3.2). Catalysed by isopentenyl-diphosphate Delta-isomerase: DU502_03415.

Tryptophan biosynthesis, chorismate => tryptophan (module M00023, complete in this genome):
Step 1: Chorismate <=> Anthranilate. Chorismate + Ammonia <=> Anthranilate + Pyruvate + H2O (R00985, EC 4.1.3.27). Catalysed by anthranilate synthase component I: trpE (DU502_13045), pabB (DU502_15120); anthranilate synthase component II: DU502_13050, DU502_15125. Alternatively: Chorismate + L-Glutamine <=> Anthranilate + Pyruvate + L-Glutamate (R00986, EC 4.1.3.27). Catalysed by anthranilate synthase component I: trpE, pabB; anthranilate synthase component II: DU502_13050, DU502_15125.
Step 2: Anthranilate <=> N-(5-Phospho-D-ribosyl)anthranilate. N-(5-Phospho-D-ribosyl)anthranilate + Diphosphate <=> Anthranilate + 5-Phospho-alpha-D-ribose 1-diphosphate (R01073, EC 2.4.2.18). Catalysed by anthranilate phosphoribosyltransferase: DU502_00840, trpD (DU502_13035).
Step 3: N-(5-Phospho-D-ribosyl)anthranilate <=> 1-(2-Carboxyphenylamino)-1-deoxy-D-ribulose 5-phosphate (R03509, EC 5.3.1.24). Catalysed by phosphoribosylanthranilate isomerase: DU502_13040.
Step 4: 1-(2-Carboxyphenylamino)-1-deoxy-D-ribulose 5-phosphate <=> Indoleglycerol phosphate. 1-(2-Carboxyphenylamino)-1-deoxy-D-ribulose 5-phosphate <=> Indoleglycerol phosphate + CO2 + H2O (R03508, EC 4.1.1.48). Catalysed by indole-3-glycerol phosphate synthase: DU502_05950.
Step 5: Indoleglycerol phosphate <=> L-Tryptophan. L-Serine + Indoleglycerol phosphate <=> L-Tryptophan + D-Glyceraldehyde 3-phosphate + H2O (R02722, EC 4.2.1.20). Catalysed by tryptophan synthase alpha chain: DU502_05960; tryptophan synthase beta chain: trpB (DU502_05955), trpB (DU502_09335).

De novo pyrimidine biosynthesis, glutamine (+ PRPP) => UMP (module M00051, complete in this genome):
Step 1: L-Glutamine <=> Carbamoyl phosphate. 2 ATP + L-Glutamine + HCO3- + H2O <=> 2 ADP + Orthophosphate + L-Glutamate + Carbamoyl phosphate (R00575, EC 6.3.5.5). Catalysed by carbamoyl-phosphate synthase large subunit: DU502_14570; carbamoyl-phosphate synthase small subunit: DU502_15285.
Step 2: Carbamoyl phosphate <=> N-Carbamoyl-L-aspartate. Carbamoyl phosphate + L-Aspartate <=> Orthophosphate + N-Carbamoyl-L-aspartate (R01397, EC 2.1.3.2). Catalysed by aspartate carbamoyltransferase catalytic subunit: pyrB (DU502_10015); aspartate carbamoyltransferase regulatory subunit: DU502_10010.
Step 3: N-Carbamoyl-L-aspartate <=> (S)-Dihydroorotate. (S)-Dihydroorotate + H2O <=> N-Carbamoyl-L-aspartate (R01993, EC 3.5.2.3). Catalysed by dihydroorotase: DU502_02575.
Step 4: (S)-Dihydroorotate <=> Orotate. (S)-Dihydroorotate + Quinone <=> Orotate + Hydroquinone (R01868, EC 1.3.5.2). Catalysed by dihydroorotate dehydrogenase: DU502_01505.
Step 5: Orotate + 5-Phospho-alpha-D-ribose 1-diphosphate <=> Orotidine 5'-phosphate. Orotidine 5'-phosphate + Diphosphate <=> Orotate + 5-Phospho-alpha-D-ribose 1-diphosphate (R01870, EC 2.4.2.10). Catalysed by orotate phosphoribosyltransferase: DU502_02310.
Step 6: Orotidine 5'-phosphate <=> UMP. Orotidine 5'-phosphate <=> UMP + CO2 (R00965, EC 4.1.1.23). Catalysed by orotidine-5'-phosphate decarboxylase: pyrF (DU502_16470).

Threonine biosynthesis, aspartate => homoserine => threonine (module M00018, complete in this genome):
Step 1: L-Aspartate <=> 4-Phospho-L-aspartate. ATP + L-Aspartate <=> ADP + 4-Phospho-L-aspartate (R00480, EC 2.7.2.4). Catalysed by aspartate kinase: DU502_01080.
Step 2: 4-Phospho-L-aspartate <=> L-Aspartate 4-semialdehyde. L-Aspartate 4-semialdehyde + Orthophosphate + NADP+ <=> 4-Phospho-L-aspartate + NADPH + H+ (R02291, EC 1.2.1.11). Catalysed by aspartate-semialdehyde dehydrogenase: asd (DU502_08520).
Step 3: L-Aspartate 4-semialdehyde <=> L-Homoserine. L-Homoserine + NAD+ <=> L-Aspartate 4-semialdehyde + NADH + H+ (R01773, EC 1.1.1.3). Catalysed by homoserine dehydrogenase: DU502_16695. Alternatively: L-Homoserine + NADP+ <=> L-Aspartate 4-semialdehyde + NADPH + H+ (R01775, EC 1.1.1.3). Catalysed by homoserine dehydrogenase: DU502_16695.
Step 4: L-Homoserine <=> O-Phospho-L-homoserine. ATP + L-Homoserine <=> ADP + O-Phospho-L-homoserine (R01771, EC 2.7.1.39). Catalysed by homoserine kinase: DU502_15275.
Step 5: O-Phospho-L-homoserine <=> L-Threonine. O-Phospho-L-homoserine + H2O <=> L-Threonine + Orthophosphate (R01466, EC 4.2.3.1). Catalysed by threonine synthase: DU502_00790, DU502_02250, DU502_06660, DU502_08020.

F420 biosynthesis, archaea (module M00378, complete in this genome):
Step 1: 5-Amino-6-(1-D-ribitylamino)uracil <=> 5-Amino-5-(4-hydroxybenzyl)-6-(D-ribitylimino)-5,6-dihydrouracil. 5-Amino-6-(1-D-ribitylamino)uracil + L-Tyrosine + S-Adenosyl-L-methionine <=> 5-Amino-5-(4-hydroxybenzyl)-6-(D-ribitylimino)-5,6-dihydrouracil + Iminoglycine + L-Methionine + 5'-Deoxyadenosine (R12161, EC 2.5.1.147). Catalysed by 5-amino-6-(D-ribitylamino)uracil---L-tyrosine 4-hydroxyphenyl transferase: cofH (DU502_15190).
Step 2: 5-Amino-5-(4-hydroxybenzyl)-6-(D-ribitylimino)-5,6-dihydrouracil <=> 7,8-Didemethyl-8-hydroxy-5-deazariboflavin. 5-Amino-5-(4-hydroxybenzyl)-6-(D-ribitylimino)-5,6-dihydrouracil + S-Adenosyl-L-methionine <=> 7,8-Didemethyl-8-hydroxy-5-deazariboflavin + Ammonia + L-Methionine + 5'-Deoxyadenosine (R12162, EC 4.3.1.32). Catalysed by 7,8-didemethyl-8-hydroxy-5-deazariboflavin synthase: cofG (DU502_15180).
Step 3: New starting compound: (2S)-2-Phospholactate <=> (2S)-Lactyl-2-diphospho-5'-guanosine. (2S)-2-Phospholactate + GTP <=> (2S)-Lactyl-2-diphospho-5'-guanosine + Diphosphate (R09397, EC 2.7.7.68). Catalysed by 2-phospho-L-lactate/phosphoenolpyruvate guanylyltransferase: cofC (DU502_15175).
Step 4: (2S)-Lactyl-2-diphospho-5'-guanosine + 7,8-Didemethyl-8-hydroxy-5-deazariboflavin <=> Coenzyme F420-0. 7,8-Didemethyl-8-hydroxy-5-deazariboflavin + (2S)-Lactyl-2-diphospho-5'-guanosine <=> Coenzyme F420-0 + GMP (R09398, EC 2.7.8.28). Catalysed by LPPG:FO 2-phospho-L-lactate transferase: DU502_10730.
Step 5: Coenzyme F420-0 <=> Coenzyme F420-1. Coenzyme F420-0 + GTP + L-Glutamate <=> Coenzyme F420-1 + GDP + Orthophosphate (R09399, EC 6.3.2.31). Catalysed by coenzyme F420-0:L-glutamate ligase / coenzyme F420-1:gamma-L-glutamate ligase: DU502_01685.
Step 6: Coenzyme F420-1 <=> Coenzyme F420. Coenzyme F420-1 + GTP + L-Glutamate <=> Coenzyme F420 + GDP + Orthophosphate (R09400, EC 6.3.2.34). Catalysed by coenzyme F420-0:L-glutamate ligase / coenzyme F420-1:gamma-L-glutamate ligase: DU502_01685.

Bacterioruberin biosynthesis, archaea, lycopene => bacterioruberin (module M01041, complete in this genome):
Step 1: Lycopene <=> Dihydroisopentenyldehydrorhodopin. Dimethylallyl diphosphate + Lycopene + H2O <=> Dihydroisopentenyldehydrorhodopin + Diphosphate (R12285, EC 2.5.1.150). Catalysed by lycopene elongase/hydratase (dihydrobisanhydrobacterioruberin-forming): DU502_13075.
Step 2: Dihydroisopentenyldehydrorhodopin <=> Isopentenyldehydrorhodopin. Dihydroisopentenyldehydrorhodopin + Acceptor <=> Isopentenyldehydrorhodopin + Reduced acceptor (R12708, EC 1.3.99.37). Catalysed by 1-hydroxy-2-isopentenylcarotenoid 3,4-desaturase: crtI (DU502_13080).
Step 3: Isopentenyldehydrorhodopin <=> Dihydrobisanhydrobacterioruberin. Dimethylallyl diphosphate + Isopentenyldehydrorhodopin + H2O <=> Dihydrobisanhydrobacterioruberin + Diphosphate (R12286, EC 2.5.1.150). Catalysed by lycopene elongase/hydratase (dihydrobisanhydrobacterioruberin-forming): DU502_13075.
Step 4: Dihydrobisanhydrobacterioruberin <=> Bisanhydrobacterioruberin. Dihydrobisanhydrobacterioruberin + Acceptor <=> Bisanhydrobacterioruberin + Reduced acceptor (R12709, EC 1.3.99.37). Catalysed by 1-hydroxy-2-isopentenylcarotenoid 3,4-desaturase: crtI.
Step 5: Bisanhydrobacterioruberin <=> Monoanhydrobacterioruberin. Monoanhydrobacterioruberin <=> Bisanhydrobacterioruberin + H2O (R12712, EC 4.2.1.161). Catalysed by bisanhydrobacterioruberin hydratase: DU502_13070.
Step 6: Monoanhydrobacterioruberin <=> Bacterioruberin. Bacterioruberin <=> Monoanhydrobacterioruberin + H2O (R12711, EC 4.2.1.161). Catalysed by bisanhydrobacterioruberin hydratase: DU502_13070.

Pyrimidine ribonucleotide biosynthesis, UMP => UDP/UTP,CDP/CTP (module M00052, complete in this genome):
Step 1: UMP <=> UDP. ATP + UMP <=> ADP + UDP (R00158, EC 2.7.4.22). Catalysed by uridylate kinase: DU502_03320.
Step 2: UDP <=> UTP. ATP + UDP <=> ADP + UTP (R00156, EC 2.7.4.6). Catalysed by nucleoside-diphosphate kinase: DU502_07325.
Step 3: UTP <=> CTP. ATP + UTP + Ammonia <=> ADP + Orthophosphate + CTP (R00571, EC 6.3.4.2). Catalysed by CTP synthase: DU502_16100. Alternatively: ATP + UTP + L-Glutamine + H2O <=> ADP + Orthophosphate + CTP + L-Glutamate (R00573, EC 6.3.4.2). Catalysed by CTP synthase: DU502_16100.
Step 4: CTP <=> CDP. ATP + CDP <=> ADP + CTP (R00570, EC 2.7.4.6). Catalysed by nucleoside-diphosphate kinase: DU502_07325.

Ornithine biosynthesis, mediated by LysW, glutamate => ornithine (module M00763, complete in this genome):
Step 1: L-Glutamate <=> LysW-L-glutamate. L-Glutamate + alpha-Aminoadipate carrier protein LysW + ATP <=> LysW-L-glutamate + ADP + Orthophosphate (R10929, EC 6.3.2.60). Catalysed by glutamate---[amino group carrier protein] ligase: lysX (DU502_01270).
Step 2: LysW-L-glutamate <=> LysW-L-glutamyl 5-phosphate. LysW-L-glutamate + ATP <=> LysW-L-glutamyl 5-phosphate + ADP (R10930, EC 2.7.2.19). Catalysed by [amino group carrier protein]-L-2-aminoadipate/L-glutamate 6-kinase: DU502_01260.
Step 3: LysW-L-glutamyl 5-phosphate <=> LysW-L-glutamate 5-semialdehyde. LysW-L-glutamyl 5-phosphate + NADPH + H+ <=> LysW-L-glutamate 5-semialdehyde + NADP+ + Orthophosphate (R10931, EC 1.2.1.106). Catalysed by [amino group carrier protein]-6-phospho-L-2-aminoadipate/5-phospho-L-glutamate reductase: DU502_01265.
Step 4: LysW-L-glutamate 5-semialdehyde <=> LysW-L-ornithine. LysW-L-glutamate 5-semialdehyde + L-Glutamate <=> LysW-L-ornithine + 2-Oxoglutarate (R10932, EC 2.6.1.-). Catalysed by [amino-group carrier protein]-gamma-(L-lysyl/L-ornithyl)-L-glutamate aminotransferase: DU502_01255.
Step 5: LysW-L-ornithine <=> L-Ornithine. LysW-L-ornithine + H2O <=> L-Ornithine + alpha-Aminoadipate carrier protein LysW (R10933, EC 3.5.1.132). Catalysed by [amino group carrier protein]-lysine/ornithine hydrolase: DU502_01250.

Molybdenum cofactor biosynthesis, GTP => molybdenum cofactor (module M00880, complete in this genome):
Step 1: GTP <=> (8S)-3',8-Cyclo-7,8-dihydroguanosine 5'-triphosphate. GTP + S-Adenosyl-L-methionine + Reduced acceptor <=> (8S)-3',8-Cyclo-7,8-dihydroguanosine 5'-triphosphate + 5'-Deoxyadenosine + L-Methionine + Acceptor (R09394, EC 4.1.99.22). Catalysed by GTP 3',8-cyclase: moaA (DU502_10375).
Step 2: (8S)-3',8-Cyclo-7,8-dihydroguanosine 5'-triphosphate <=> Precursor Z. (8S)-3',8-Cyclo-7,8-dihydroguanosine 5'-triphosphate + H2O <=> Precursor Z + Diphosphate (R11372, EC 4.6.1.17). Catalysed by cyclic pyranopterin monophosphate synthase: moaC (DU502_14025).
Step 3: Precursor Z <=> Molybdopterin. Precursor Z + 2 Thiocarboxy-[sulfur-carrier protein] <=> Molybdopterin + 2 Sulfur-carrier protein (R09395, EC 2.8.1.12). Catalysed by molybdopterin synthase catalytic subunit: DU502_03325.
Step 4: Molybdopterin <=> Adenylated molybdopterin. ATP + Molybdopterin <=> Diphosphate + Adenylated molybdopterin (R09726, EC 2.7.7.75). Catalysed by molybdopterin adenylyltransferase: DU502_15010.
Step 5: Adenylated molybdopterin <=> Molybdoenzyme molybdenum cofactor. Adenylated molybdopterin + Molybdate <=> Molybdoenzyme molybdenum cofactor + AMP + H2O (R09735, EC 2.10.1.1). Catalysed by molybdopterin molybdotransferase: DU502_07275, DU502_15335, DU502_15340.

Adenine ribonucleotide biosynthesis, IMP => ADP,ATP (module M00049, complete in this genome):
Step 1: IMP <=> N6-(1,2-Dicarboxyethyl)-AMP. GTP + IMP + L-Aspartate <=> GDP + Orthophosphate + N6-(1,2-Dicarboxyethyl)-AMP (R01135, EC 6.3.4.4). Catalysed by adenylosuccinate synthase: DU502_05560.
Step 2: N6-(1,2-Dicarboxyethyl)-AMP <=> AMP. N6-(1,2-Dicarboxyethyl)-AMP <=> Fumarate + AMP (R01083, EC 4.3.2.2). Catalysed by adenylosuccinate lyase: DU502_09130.
Step 3: AMP <=> ADP. ATP + AMP <=> 2 ADP (R00127, EC 2.7.4.3). Catalysed by adenylate kinase: DU502_16220; adenylate kinase: DU502_06350.
Step 4: ADP <=> ATP. ATP + NDP <=> ADP + Nucleoside triphosphate (R00331, EC 2.7.4.6). Catalysed by nucleoside-diphosphate kinase: DU502_07325.

C1-unit interconversion, prokaryotes (module M00140, complete in this genome):
Step 1: Tetrahydrofolate <=> 5,10-Methylenetetrahydrofolate. 5,10-Methylenetetrahydrofolate + Glycine + H2O <=> Tetrahydrofolate + L-Serine (R00945, EC 2.1.2.1). Catalysed by glycine hydroxymethyltransferase: DU502_00290, DU502_14175.
Step 2: 5,10-Methylenetetrahydrofolate <=> 5,10-Methenyltetrahydrofolate. 5,10-Methylenetetrahydrofolate + NADP+ <=> 5,10-Methenyltetrahydrofolate + NADPH (R01220, EC 1.5.1.5). Catalysed by methylenetetrahydrofolate dehydrogenase (NADP+) / methenyltetrahydrofolate cyclohydrolase: DU502_10940, DU502_14160.
Step 3: 5,10-Methenyltetrahydrofolate <=> 10-Formyltetrahydrofolate. 5,10-Methenyltetrahydrofolate + H2O <=> 10-Formyltetrahydrofolate + H+ (R01655, EC 3.5.4.9). Catalysed by methylenetetrahydrofolate dehydrogenase (NADP+) / methenyltetrahydrofolate cyclohydrolase: DU502_10940, DU502_14160.
Step 4: 10-Formyltetrahydrofolate <=> Tetrahydrofolate. Tetrahydrofolate + Formate + ATP <=> ADP + Orthophosphate + 10-Formyltetrahydrofolate (R00943, EC 6.3.4.3). Catalysed by formate--tetrahydrofolate ligase: DU502_00815.

Glycine cleavage system (module M00621, complete in this genome):
Step 1: Glycine + Lipoylprotein <=> [Protein]-S8-aminomethyldihydrolipoyllysine + CO2 (R03425, EC 1.4.4.2). Catalysed by glycine cleavage system P protein (glycine dehydrogenase) subunit 1: DU502_00305; glycine cleavage system P protein (glycine dehydrogenase) subunit 2: DU502_00300.
Step 2: [Protein]-S8-aminomethyldihydrolipoyllysine + Tetrahydrofolate <=> Dihydrolipoylprotein + 5,10-Methylenetetrahydrofolate + Ammonia (R04125, EC 2.1.2.10). Catalysed by glycine cleavage system T protein (aminomethyltransferase): gcvT (DU502_14270), DU502_16570.
Step 3: Dihydrolipoylprotein <=> Lipoylprotein. Dihydrolipoylprotein + NAD+ <=> Lipoylprotein + NADH + H+ (R03815, EC 1.8.1.4). Catalysed by dihydrolipoyl dehydrogenase: lpdA.
Step 4: From the substrate of step 2: Glycine + Tetrahydrofolate <=> Ammonia + 5,10-Methylenetetrahydrofolate. Glycine + Tetrahydrofolate + NAD+ <=> 5,10-Methylenetetrahydrofolate + Ammonia + CO2 + NADH + H+ (R01221, EC 1.4.1.27). Catalysed by glycine cleavage system P protein (glycine dehydrogenase) subunit 1: DU502_00305; glycine cleavage system P protein (glycine dehydrogenase) subunit 2: DU502_00300; dihydrolipoyl dehydrogenase: lpdA; glycine cleavage system T protein (aminomethyltransferase): gcvT, DU502_16570; glycine cleavage system H protein: gcvH (DU502_14265).

Leucine biosynthesis, 2-oxoisovalerate => 2-oxoisocaproate (module M00432, complete in this genome):
Step 1: 3-Methyl-2-oxobutanoic acid + Acetyl-CoA <=> alpha-Isopropylmalate. alpha-Isopropylmalate + CoA <=> Acetyl-CoA + 3-Methyl-2-oxobutanoic acid + H2O (R01213, EC 2.3.3.13). Catalysed by 2-isopropylmalate synthase: DU502_10905.
Step 2: alpha-Isopropylmalate => (2R,3S)-3-Isopropylmalate. alpha-Isopropylmalate <=> 2-Isopropylmaleate + H2O (R03968, EC 4.2.1.33). Catalysed by 3-isopropylmalate/(R)-2-methylmalate dehydratase large subunit: leuC (DU502_10880); 3-isopropylmalate/(R)-2-methylmalate dehydratase small subunit: leuD (DU502_10875). Then: (2R,3S)-3-Isopropylmalate <=> 2-Isopropylmaleate + H2O (R04001, EC 4.2.1.33). Catalysed by 3-isopropylmalate/(R)-2-methylmalate dehydratase large subunit: leuC; 3-isopropylmalate/(R)-2-methylmalate dehydratase small subunit: leuD.
Step 3: (2R,3S)-3-Isopropylmalate <=> 4-Methyl-2-oxopentanoate. (2R,3S)-3-Isopropylmalate + NAD+ <=> (2S)-2-Isopropyl-3-oxosuccinate + NADH + H+ (R04426, EC 1.1.1.85). Catalysed by 3-isopropylmalate dehydrogenase: DU502_10870. Then: 4-Methyl-2-oxopentanoate + CO2 <=> (2S)-2-Isopropyl-3-oxosuccinate (R01652). Non-enzymatic.

UDP-GlcNAc biosynthesis, prokaryotes, Fru-6P => UDP-GlcNAc (module M00909, complete in this genome):
Step 1: D-Fructose 6-phosphate <=> D-Glucosamine 6-phosphate. L-Glutamine + D-Fructose 6-phosphate <=> L-Glutamate + D-Glucosamine 6-phosphate (R00768, EC 2.6.1.16). Catalysed by glutamine---fructose-6-phosphate transaminase (isomerizing): glmS (DU502_04965), glmS (DU502_13415).
Step 2: D-Glucosamine 6-phosphate <=> alpha-D-Glucosamine 1-phosphate. alpha-D-Glucosamine 1-phosphate <=> D-Glucosamine 6-phosphate (R02060, EC 5.4.2.10). Catalysed by phosphoglucosamine mutase: glmM (DU502_12065).
Step 3: alpha-D-Glucosamine 1-phosphate <=> N-Acetyl-alpha-D-glucosamine 1-phosphate. Acetyl-CoA + alpha-D-Glucosamine 1-phosphate <=> CoA + N-Acetyl-alpha-D-glucosamine 1-phosphate (R05332, EC 2.3.1.157). Catalysed by UDP-N-acetylglucosamine diphosphorylase / glucose-1-phosphate thymidylyltransferase / UDP-N-acetylgalactosamine diphosphorylase / glucosamine-1-phosphate N-acetyltransferase / galactosamine-1-phosphate N-acetyltransferase: DU502_13420.
Step 4: N-Acetyl-alpha-D-glucosamine 1-phosphate <=> UDP-N-acetyl-alpha-D-glucosamine. UTP + N-Acetyl-alpha-D-glucosamine 1-phosphate <=> Diphosphate + UDP-N-acetyl-alpha-D-glucosamine (R00416, EC 2.7.7.23). Catalysed by UDP-N-acetylglucosamine diphosphorylase / glucose-1-phosphate thymidylyltransferase / UDP-N-acetylgalactosamine diphosphorylase / glucosamine-1-phosphate N-acetyltransferase / galactosamine-1-phosphate N-acetyltransferase: DU502_13420.

C10-C20 isoprenoid biosynthesis, bacteria (module M00364, complete in this genome):
Step 1: Dimethylallyl diphosphate + Isopentenyl diphosphate <=> Geranyl diphosphate. Dimethylallyl diphosphate + Isopentenyl diphosphate <=> Diphosphate + Geranyl diphosphate (R01658, EC 2.5.1.1). Catalysed by geranylgeranyl diphosphate synthase, type I: DU502_03255, DU502_07070.
